AGORA2 Helicobacter pylori NQ4076: Galactose metabolism
Organism: Helicobacter pylori NQ4076
4 reactions and 8 genes.
Reactions are grouped by the subsystem they have in other AGORA2 strains.

- 2-Dehydro-3-deoxy-D-galactonate 6-phosphate ⇌ Glyceraldehyde 3-phosphate + Pyruvate in the cytoplasm. 2-dehydro-3-deoxy-6-phosphogalactonate aldolase (EC 4.1.2.21), encoded by DV70_RS09845 or WP_000850888.1 or DV70_RS06460.
- D-Glucose 1-phosphate + proton + UTP ⇌ Diphosphate + UDPglucose in the cytoplasm. UTP-Glucose-1-Phosphate Uridylyltransferase (EC 2.7.7.9), encoded by DV70_RS05690 or WP_000591454.1.
- UDPglucose ⇌ UDP-D-galactose(2-) in the cytoplasm. UDPglucose 4-Epimerase (EC 5.1.3.2), encoded by WP_001186090.1 or DV70_RS03020.
- 1,4-Lactone + Water ⇌ 4-Hydroxyacid + proton in the cytoplasm. 1,4-Lactone hydroxyacylhydrolase, encoded by WP_001196779.1.

Genes: DV70_RS09845, WP_000850888.1, DV70_RS06460, DV70_RS05690, WP_000591454.1, WP_001196779.1, WP_001186090.1, DV70_RS03020